De Novo Triacylglycerol Biosynthesis TG(18:1(11Z)/20:1(11Z)/20:1(11Z)) (SMP0021851, PW022726)

Organism: Homo sapiens
Category: Metabolic

Description:
A triglyceride (TG, triacylglycerol, TAG, or triacylglyceride) is an ester derived from glycerol and three fatty acids. Triglycerides are the main constituents of body fat in humans and other animals, as well as vegetable fat. They are also present in the blood to enable the bidirectional transference of adipose fat and blood glucose from the liver, and are a major component of human skin oils. (Wikipedia) De novo biosynthesis of triglycerides is also known as the phosphatidic acid pathway, and it is mainly associated with the liver and adipose tissue. All membrane-localized enzymes are coloured dark green in the image. First, dihydroxyacetone phosphate (or glycerone phosphate) from glycolysis is used by the cytosolic enzyme glycerol-3-phosphate dehydrogenase [NAD(+)] to synthesize sn-glycerol 3-phosphate. Second, the mitochondrial outer membrane enzyme glycerol-3-phosphate acyltransferase esterifies an acyl-group to the sn-1 position of sn-glycerol 3-phosphate to form 1-acyl-sn-glycerol 3-phosphate (lysophosphatidic acid or LPA). The next three steps are localized to the endoplasmic reticulum membrane. The enzyme 1-acyl-sn-glycerol-3-phosphate acyltransferase converts LPA into phosphatidic acid (1,2-diacyl-sn-glycerol 3-phosphate) by esterifying an acyl-group to the sn-2 position of the glycerol backbone. Next, magnesium-dependent phosphatidate phosphatase catalyzes the conversion of phosphatidic acid into diacylglycerol. Last, the enzyme diacylglycerol O-acyltransferase synthesizes triacylglycerol from diacylglycerol and a fatty acyl-CoA.

Reactions and transport:
1. NADH + Dihydroxyacetone phosphate + Hydrogen Ion => NAD + Glycerol 3-phosphate; catalysed by Glycerol-3-phosphate dehydrogenase [NAD(+)], cytoplasmic (GPD1)
2. Glycerol 3-phosphate + cis-Vaccenoyl-CoA => Coenzyme A + LPA(18:1(11Z)/0:0); catalysed by Glycerol-3-phosphate acyltransferase 1, mitochondrial (GPAM)
3. Gondoyl-CoA + LPA(18:1(11Z)/0:0) => Coenzyme A + PA(18:1(11Z)/20:1(11Z)); catalysed by 1-acyl-sn-glycerol-3-phosphate acyltransferase alpha (AGPAT1)
4. Water + PA(18:1(11Z)/20:1(11Z)) => DG(18:1(11Z)/20:1(11Z)/0:0) + Phosphate; catalysed by Phosphatidate phosphatase LPIN1 (LPIN1)
5. DG(18:1(11Z)/20:1(11Z)/0:0) + Gondoyl-CoA => Coenzyme A + TG(18:1(11Z)/20:1(11Z)/20:1(11Z)); catalysed by Diacylglycerol O-acyltransferase 1 (DGAT1)

Linked pathways:
Glycolysis via Dihydroxyacetone phosphate

Proteins:
Glycerol-3-phosphate acyltransferase 1, mitochondrial (GPAM, Q9HCL2); Glycerol-3-phosphate dehydrogenase [NAD(+)], cytoplasmic (GPD1, P21695); 1-acyl-sn-glycerol-3-phosphate acyltransferase alpha (AGPAT1, Q99943); Diacylglycerol O-acyltransferase 1 (DGAT1, O75907); Phosphatidate phosphatase LPIN1 (LPIN1, Q14693)

Metabolites:
Coenzyme A; DG(18:1(11Z)/20:1(11Z)/0:0); Dihydroxyacetone phosphate; Glycerol 3-phosphate; Gondoyl-CoA; Hydrogen Ion; LPA(18:1(11Z)/0:0); NAD; NADH; PA(18:1(11Z)/20:1(11Z)); Phosphate; TG(18:1(11Z)/20:1(11Z)/20:1(11Z)); Water; cis-Vaccenoyl-CoA

References:
PMID 18238778, PMID 21873652, PMID 16214399, PMID 8944226, PMID 24549054, PMID 7772607, PMID 14702039, PMID 17974005